AGORA2 Salmonella enterica subsp enterica serovar Typhimurium str T000240: Squalene and cholesterol synthesis
Organism: Salmonella enterica subsp enterica serovar Typhimurium str T000240
4 reactions and 7 genes.

- (R)-5-Diphosphomevalonate + ATP -> ADP + CO2 + Isopentenyl diphosphate + phosphate in the cytosol. Diphosphomevalonate Decarboxylase, Cytosol, encoded by WP_000137623.1.
- Isopentenyl diphosphate <-> Dimethylallyl diphosphate in the cytosol. Isopentenyl-Diphosphate D-Isomerase (EC 5.3.3.2), encoded by AX02_RS20255 or WP_000133994.1.
- Farnesyl diphosphate <-> alpha-Farnesene + Diphosphate in the cytosol. (2E,6E)-farnesyl-diphosphate diphosphate-lyase(alpha-farnesene-forming), encoded by WP_000918456.1 or AX02_RS16705.
- ATP + (R)-mevalonate -> (R)-5-phosphonatomevalonate(3-) + ADP + H+ in the cytosol. Mevalonate Kinase (ATP) Cytosol, encoded by WP_001219277.1 or AX02_RS00980.

Genes: WP_000137623.1, WP_000918456.1, AX02_RS16705, AX02_RS20255, WP_000133994.1, WP_001219277.1, AX02_RS00980